Pentose and glucuronate interconversions in Geobacter uraniireducens (strain Rf4)
Subsystem of Path2Models BMID000000140962, a genome-scale metabolic model of Geobacter uraniireducens (strain Rf4). It holds 4 reactions and 8 genes.
The model assigns no subsystems; reactions are grouped by the KEGG pathway of their KEGG reaction, so a group may be only a fragment of its pathway. Arrows are two-way because the pipeline did not curate directions.

- D-xylulose 5-phosphate(2-) <-> D-ribulose 5-phosphate(2-) in the intracellular. D-Ribulose-5-phosphate 3-epimerase (EC 5.1.3.1), encoded by Gura_0194 or MetaCyc_GI6A_196_MONOMER.
- H(+) + diphosphate(3-) + UDP-D-glucose(2-) <-> H(+) + UTP (3-) + alpha-D-glucose 1-phosphate(2-) in the intracellular. UTP:alpha-D-glucose-1-phosphate uridylyltransferase (EC 2.7.7.9), encoded by Gura_1172 or MetaCyc_GI6A_1192_MONOMER.
- H2O + UDP-D-glucose(2-) + 2 NAD(+) <-> 3 H(+) + 2 NADH(2-) + UDP-alpha-D-glucuronate(3-) in the intracellular. UDP-glucose:NAD+ 6-oxidoreductase (EC 1.1.1.22), encoded by Gura_2308 or MetaCyc_GI6A_1694_MONOMER or MetaCyc_GI6A_2345_MONOMER.
- H2O + NADP(+) + 2,5-dioxopentanoate <-> 2 H(+) + 2-oxoglutarate + NADPH in the intracellular. 2,5-dioxopentanoate:NADP+ 5-oxidoreductase (EC 1.2.1.-, 1.2.1.26, 1.2.1.3), encoded by Gura_3314.

Genes: Gura_0194, MetaCyc_GI6A_196_MONOMER, Gura_1172, MetaCyc_GI6A_1192_MONOMER, Gura_2308, MetaCyc_GI6A_1694_MONOMER, MetaCyc_GI6A_2345_MONOMER, Gura_3314